AGORA2 Paenibacillus sp ICGEB2008: Aminosugar metabolism
Organism: Paenibacillus sp ICGEB2008
14 reactions and 23 genes.
Reactions are grouped by the subsystem they have in other AGORA2 strains.

reaction | equation | compartment | EC | gene rule | PMID
N-Acetylglucosamine 2-Epimerase | N-acetyl-D-glucosamine ⇌ N-acetyl-D-mannosamine | cytoplasm | 5.1.3.8 | Paenibacillus_sp_ICGEB2008__.RAST.CDS.1030 | -
N-acetylneuraminate synthase | N-acetyl-D-mannosamine + H2O + Phosphoenolpyruvate → N-acetylneuraminate + phosphate | cytoplasm | 2.5.1.56, 4.1.3.19 | Paenibacillus_sp_ICGEB2008__.RAST.CDS.2503 | -
CMP Sialic Acid Synthase | N-acetylneuraminate + CTP → CMP-N-acetyl-beta-neuraminate(2-) + Diphosphate | cytoplasm | 2.7.7.43 | Paenibacillus_sp_ICGEB2008__.RAST.CDS.2504 | -
N-Acetyl-D-Mannosamine Kinase | N-acetyl-D-mannosamine + ATP → N-acetyl-D-mannosamine 6-phosphate(2-) + ADP + H+ | cytoplasm | 2.7.1.60 | Paenibacillus_sp_ICGEB2008__.RAST.CDS.255 | -
N-acetylmannosamine 6-phosphate epimerase | N-acetyl-D-mannosamine 6-phosphate(2-) ⇌ N-acetyl-D-glucosamine 6-phosphate(2-) | cytoplasm | 5.1.3.9 | Paenibacillus_sp_ICGEB2008__.RAST.CDS.253 | -
N-Acetylglucosamine-6-Phosphate Deacetylase | N-acetyl-D-glucosamine 6-phosphate(2-) + H2O → Acetate + D-Glucosamine 6-phosphate | cytoplasm | 3.5.1.25 | Paenibacillus_sp_ICGEB2008__.RAST.CDS.2961 | -
Glucosamine-6-Phosphate Deaminase | D-Glucosamine 6-phosphate + H2O → D-Fructose 6-phosphate + Ammonium | cytoplasm | 3.5.99.6 | Paenibacillus_sp_ICGEB2008__.RAST.CDS.2962 | -
Glutamine-Fructose-6-Phosphate Transaminase | D-Fructose 6-phosphate + L-glutamine → D-Glucosamine 6-phosphate + L-glutamate | cytoplasm | 2.6.1.16 | Paenibacillus_sp_ICGEB2008__.RAST.CDS.3705 or Paenibacillus_sp_ICGEB2008__.RAST.CDS.4312 | -
UDP-N-acetyl-D-glucosamine 2-epimerase (Hydrolysis) | H2O + UDP-N-acetyl-alpha-D-glucosamine(2-) ⇌ N-acetyl-D-mannosamine + H+ + UDP | cytoplasm | 3.2.1.183, 5.1.3.14, 5.1.3.7 | Paenibacillus_sp_ICGEB2008__.RAST.CDS.2923 or Paenibacillus_sp_ICGEB2008__.RAST.CDS.2569 | -
UDP-N-Acetylglucosamine Diphosphorylase | N-Acetyl-D-glucosamine 1-phosphate + H+ + UTP → Diphosphate + UDP-N-acetyl-alpha-D-glucosamine(2-) | cytoplasm | 2.7.7.23 | Paenibacillus_sp_ICGEB2008__.RAST.CDS.2430 and Paenibacillus_sp_ICGEB2008__.RAST.CDS.2430 | -
UDP-N-acetylglucosamine 2-epimerase | UDP-N-acetyl-alpha-D-glucosamine(2-) ⇌ UDP-N-acetyl-D-mannosamine | cytoplasm | 5.1.3.14 | Paenibacillus_sp_ICGEB2008__.RAST.CDS.2923 or Paenibacillus_sp_ICGEB2008__.RAST.CDS.2569 | -
beta-1,4-N-acetylmannosaminyltransferase | UDP-N-acetyl-D-mannosamine + Undecaprenyl diphospho N-acetyl-glucosamine ⇌ N-Acetyl-beta-D-mannosaminyl-1,4-N-acetyl-D- glucosaminyldiphosphoundecaprenol + H+ + UDP | cytoplasm | 2.4.1.187 | Paenibacillus_sp_ICGEB2008__.RAST.CDS.2542 or Paenibacillus_sp_ICGEB2008__.RAST.CDS.1494 or Paenibacillus_sp_ICGEB2008__.RAST.CDS.1471 | -
UDP-N-Acetylglucosamine 4-Epimerase | UDP-N-acetyl-alpha-D-glucosamine(2-) ⇌ UDP-N-acetyl-D-galactosamine(2-) | cytoplasm | 5.1.3.7 | Paenibacillus_sp_ICGEB2008__.RAST.CDS.2926 or Paenibacillus_sp_ICGEB2008__.RAST.CDS.1920 or Paenibacillus_sp_ICGEB2008__.RAST.CDS.2938 or Paenibacillus_sp_ICGEB2008__.RAST.CDS.4582 | -
UDP-N-acetylglucosamine 1-carboxyvinyltransferase (EC 2.5.1.7) | Phosphoenolpyruvate + UDP-N-acetyl-alpha-D-glucosamine(2-) ⇌ phosphate + UDP-N-acetyl-3-O-(1-carboxyvinyl)-D-glucosamine | cytoplasm | 2.5.1.7 | Paenibacillus_sp_ICGEB2008__.RAST.CDS.2556 or Paenibacillus_sp_ICGEB2008__.RAST.CDS.4446 or Paenibacillus_sp_ICGEB2008__.RAST.CDS.2772 or Paenibacillus_sp_ICGEB2008__.RAST.CDS.4447 | -

Genes: Paenibacillus_sp_ICGEB2008__.RAST.CDS.1030, Paenibacillus_sp_ICGEB2008__.RAST.CDS.2503, Paenibacillus_sp_ICGEB2008__.RAST.CDS.2961, Paenibacillus_sp_ICGEB2008__.RAST.CDS.253, Paenibacillus_sp_ICGEB2008__.RAST.CDS.255, Paenibacillus_sp_ICGEB2008__.RAST.CDS.2504, Paenibacillus_sp_ICGEB2008__.RAST.CDS.2962, Paenibacillus_sp_ICGEB2008__.RAST.CDS.3705, Paenibacillus_sp_ICGEB2008__.RAST.CDS.4312, Paenibacillus_sp_ICGEB2008__.RAST.CDS.2542, Paenibacillus_sp_ICGEB2008__.RAST.CDS.1494, Paenibacillus_sp_ICGEB2008__.RAST.CDS.1471, Paenibacillus_sp_ICGEB2008__.RAST.CDS.2923, Paenibacillus_sp_ICGEB2008__.RAST.CDS.2569, Paenibacillus_sp_ICGEB2008__.RAST.CDS.2926, Paenibacillus_sp_ICGEB2008__.RAST.CDS.1920, Paenibacillus_sp_ICGEB2008__.RAST.CDS.2938, Paenibacillus_sp_ICGEB2008__.RAST.CDS.4582, Paenibacillus_sp_ICGEB2008__.RAST.CDS.2556, Paenibacillus_sp_ICGEB2008__.RAST.CDS.4446, Paenibacillus_sp_ICGEB2008__.RAST.CDS.2772, Paenibacillus_sp_ICGEB2008__.RAST.CDS.4447, Paenibacillus_sp_ICGEB2008__.RAST.CDS.2430